MetaCyc:assimilatory sulfate reduction IV in an organism or community that the file does not name
Subsystem of Model Exported from COBRA Toolbox (emilpaulitz/PCM), a genome-scale metabolic model of an organism or community that the file does not name. It holds 3 reactions and 5 genes.

- Adenosine 5-triphosphate + Sulfate + H+, proton -> Diphosphate, Pyrophosphate + Adenosine 5-phosphosulfate in the chloroplast. ATP sulfurylase (EC 2.7.7.4), encoded by LOC115701777 or LOC115722121 or lcl_NC_044376.1_prot_XP_030507105.1_1674.
- Adenosine 5-triphosphate + 3 H+, proton + Adenosine 5-phosphosulfate -> Adenosine 5-diphosphate + 3'-Phosphoadenylyl sulfate in the chloroplast. ATP:adenylylsulfate 3'-phosphotransferase (EC 2.7.1.25), encoded by LOC115703094. Imported from aragem model, gpr from Uniprot
- 7 H+, proton + Sulfite + 6 Reduced ferredoxin -> 3 H2O, water + 6 Oxidized ferredoxin + Hydrosulfide in the chloroplast. SO3 reductase (EC 1.8.7.1), encoded by LOC115718790.